One subsystem of Oribacterium_sp._P6A1_[OrispP6A1_FD]-draft (thh32/MiMiC2), a genome-scale metabolic model of Oribacterium sp. P6A1: 14 reactions and 14 genes.

reaction | equation | compartment | EC | gene rule | PMID
L-Alanine:tRNA(Ala) ligase (AMP-forming) | ATP + L-Alanine + tRNA(Ala) <-> PPi + H+ + AMP + L-Alanyl-tRNA | cytosol | 6.1.1.7 | scaffold00007_94623_92392 | -
L-Asparagine:tRNA(Asn) ligase (AMP-forming) | ATP + L-Asparagine + tRNA(Asn) <-> PPi + H+ + AMP + Asn-tRNA(Asn) | cytosol | 6.1.1.22 | scaffold00002_38609_37296 | -
L-Cysteine:tRNA(Cys) ligase (AMP-forming) | ATP + L-Cysteine + tRNA(Cys) <-> PPi + H+ + AMP + L-Cysteinyl-tRNA(Cys) | cytosol | 6.1.1.16 | scaffold00011_39081_37678 | -
L-Glutamine:tRNA(Gln) ligase (AMP-forming) | ATP + L-Glutamine + tRNA(Gln) <-> PPi + H+ + AMP + Gln-tRNA(Gln) | cytosol | 6.1.1.18 | scaffold00015_64755_63154 | -
L-Isoleucine:tRNA(Ile) ligase (AMP-forming) | ATP + L-Isoleucine + tRNA(Ile) -> PPi + H+ + AMP + L-Isoleucyl-tRNA(Ile) | cytosol | 6.1.1.5 | scaffold00001_172616_170271 or scaffold00008_124574_121374 | -
L-Leucine:tRNA(Leu) ligase (AMP-forming) | ATP + L-Leucine + tRNA(Leu) <-> PPi + H+ + AMP + L-Leucyl-tRNA | cytosol | 6.1.1.4 | scaffold00007_116600_114327 | -
L-Methionine:tRNAMet ligase (AMP-forming) | ATP + L-Methionine + tRNA(Met) <-> PPi + H+ + AMP + L-Methionyl-tRNA | cytosol | 6.1.1.10 | scaffold00016_26024_28048 | -
L-Proline:tRNA(Pro) ligase (AMP-forming) | ATP + L-Proline + tRNA(Pro) <-> PPi + 2 H+ + AMP + L-Prolyl-tRNA(Pro) | cytosol | 6.1.1.15 | scaffold00041_8229_9587 | -
L-Serine:tRNA(Ser) ligase (AMP-forming) | ATP + L-Serine + tRNA(Ser) <-> PPi + 2 H+ + AMP + L-Seryl-tRNA(Ser) | cytosol | 6.1.1.11 | scaffold00013_37245_38519 | -
L-Threonine:tRNA(Thr) ligase (AMP-forming) | ATP + L-Threonine + tRNA(Thr) <-> PPi + 2 H+ + AMP + L-Threonyl-tRNA(Thr) | cytosol | 6.1.1.3 | scaffold00014_32723_34087 | -
L-Valine:tRNAVal ligase (AMP-forming) | ATP + L-Valine + tRNA(Val) <-> PPi + H+ + AMP + L-Valyl-tRNA(Val) | cytosol | 6.1.1.9 | scaffold00001_172616_170484 or scaffold00008_124613_121368 | -
L-Aspartate:tRNA(Asp) ligase (AMP-forming) | ATP + L-Aspartate + tRNA(Asp) <-> PPi + H+ + AMP + L-Aspartyl-tRNA(Asp) | cytosol | 6.1.1.23 | scaffold00002_38609_37296 | -
L-Glutamate:tRNA(Glu) ligase (AMP-forming) | ATP + L-Glutamate + tRNA-Glu -> PPi + H+ + AMP + L-Glutamyl-tRNA-Glu | cytosol | 6.1.1.17 | scaffold00015_64755_63154 | -
Lysyl-tRNA synthetase | ATP + L-Lysine + tRNA(Lys) <-> PPi + H+ + AMP + L-Lysine-tRNA (Lys) | cytosol | 6.1.1.6 | scaffold00025_36212_37627 | -

Genes: scaffold00007_94623_92392, scaffold00002_38609_37296, scaffold00011_39081_37678, scaffold00015_64755_63154, scaffold00001_172616_170271, scaffold00008_124574_121374, scaffold00007_116600_114327, scaffold00016_26024_28048, scaffold00041_8229_9587, scaffold00013_37245_38519, scaffold00014_32723_34087, scaffold00001_172616_170484, scaffold00008_124613_121368, scaffold00025_36212_37627

Subsystem: tRNA charging